AGORA2 Pseudomonas putida S16: Fatty acid synthesis (part 1 of 2)
Organism: Pseudomonas putida S16
121 reactions and 28 genes.
Reactions are grouped by the subsystem they have in other AGORA2 strains.

1. 10-methyl-undecanoyl-ACPmalonyl-[acyl-carrier-protein] C-acyltransferase (decarboxylating) (3OAS10M11), EC 2.3.1.41
   10-methyl-undecanoyl-ACP + proton + Malonyl-[acyl-carrier protein] -> 12-methyl-3-oxo-tridecanoyl-ACP + acyl carrier protein + Carbon dioxide  (cytoplasm)
   Genes: PPS_RS07980 and (PPS_RS19605 or PPS_RS20180)
   MetaNetX MNXR47572

2. 12-methyl-3-oxo-tridecanoyl-ACPNADP+ oxidoreductase (3OAR12M13), EC 1.1.1.100
   12-methyl-3-oxo-tridecanoyl-ACP + proton + Nicotinamide adenine dinucleotide phosphate - reduced <-> 12-methyl-3-hydroxy-tridecanoyl-ACP + Nicotinamide adenine dinucleotide phosphate  (cytoplasm)
   Genes: PPS_RS02965 or PPS_RS10735 or PPS_RS17415 or PPS_RS17410 or PPS_RS11565 or PPS_RS18030 or PPS_RS12380 or PPS_RS17555 or PPS_RS22810 or PPS_RS07970 or PPS_RS17145
   MetaNetX MNXR27700

3. 12-methyl-tridecanoyl-ACPmalonyl-[acyl-carrier-protein] C-acyltransferase (decarboxylating) (3OAS12M13), EC 2.3.1.41
   12-methyl-tridecanoyl-ACP + proton + Malonyl-[acyl-carrier protein] -> 14-methyl-3-oxo-pentadecanoyl-ACP + acyl carrier protein + Carbon dioxide  (cytoplasm)
   Genes: PPS_RS07980 and (PPS_RS20180 or PPS_RS19605)
   MetaNetX MNXR47573

4. 14-methyl-3-oxo-pentadecanoyl-ACPNADP+ oxidoreductase (3OAR14M15), EC 1.1.1.100
   14-methyl-3-oxo-pentadecanoyl-ACP + proton + Nicotinamide adenine dinucleotide phosphate - reduced <-> 14-methyl-3-hydroxy-pentadecanoyl-ACP + Nicotinamide adenine dinucleotide phosphate  (cytoplasm)
   Genes: PPS_RS11565 or PPS_RS18030 or PPS_RS02965 or PPS_RS10735 or PPS_RS17415 or PPS_RS17410 or PPS_RS17555 or PPS_RS12380 or PPS_RS22810 or PPS_RS17145 or PPS_RS07970
   MetaNetX MNXR27704

5. 2-methylpropionyl-ACPmalonyl-[acyl-carrier-protein] C-acyltransferase (decarboxylating) (3OAS2M3), EC 2.3.1.41
   2-methylpropionyl-ACP,isobutyryl-ACP + proton + Malonyl-[acyl-carrier protein] -> 4-methyl-3-oxo-pentanoyl-ACP + acyl carrier protein + Carbon dioxide  (cytoplasm)
   Genes: (PPS_RS20180 or PPS_RS19605) and PPS_RS07980
   MetaNetX MNXR47568

6. 4-methyl-3-oxo-pentanoyl-ACPNADP+ oxidoreductase (3OAR4M5), EC 1.1.1.100
   4-methyl-3-oxo-pentanoyl-ACP + proton + Nicotinamide adenine dinucleotide phosphate - reduced <-> 4-methyl-3-hydroxy-pentanoyl-ACP + Nicotinamide adenine dinucleotide phosphate  (cytoplasm)
   Genes: PPS_RS22810 or PPS_RS17145 or PPS_RS07970 or PPS_RS11565 or PPS_RS18030 or PPS_RS17415 or PPS_RS10735 or PPS_RS02965 or PPS_RS17410 or PPS_RS17555 or PPS_RS12380
   MetaNetX MNXR27684

7. 3-methylbutanoyl-ACPmalonyl-[acyl-carrier-protein] C-acyltransferase (decarboxylating) (3OAS3M4), EC 2.3.1.41
   3-methylbutanoyl-ACP,isovaleryl-ACP + proton + Malonyl-[acyl-carrier protein] -> 5-methyl-3-oxo-hexanoyl-ACP + acyl carrier protein + Carbon dioxide  (cytoplasm)
   Genes: (PPS_RS20180 or PPS_RS19605) and PPS_RS07980
   MetaNetX MNXR47561

8. 5-methyl-3-oxo-hexanoyl-ACPNADP+ oxidoreductase (3OAR5M6), EC 1.1.1.100
   5-methyl-3-oxo-hexanoyl-ACP + proton + Nicotinamide adenine dinucleotide phosphate - reduced <-> 5-methyl-3-hydroxy-hexanoyl-ACP + Nicotinamide adenine dinucleotide phosphate  (cytoplasm)
   Genes: PPS_RS12380 or PPS_RS17555 or PPS_RS17410 or PPS_RS02965 or PPS_RS10735 or PPS_RS17415 or PPS_RS18030 or PPS_RS11565 or PPS_RS07970 or PPS_RS17145 or PPS_RS22810
   MetaNetX MNXR27659

9. 5-methyl-3-hydroxy-hexanoyl-ACP hydro-lyase (3HAD5M6), EC 4.2.1.59
   5-methyl-3-hydroxy-hexanoyl-ACP -> 5-methyl-trans-hex-2-enoyl-ACP + Water  (cytoplasm)
   MetaNetX MNXR27660

10. 5mthex2eACP[c][e]:nad[c]P+ oxidoreductase (A-specific) (EAR5M6), EC 1.3.1.10
   5-methyl-trans-hex-2-enoyl-ACP + proton + Nicotinamide adenine dinucleotide phosphate - reduced -> 5-methyl-hexanoyl-ACP + Nicotinamide adenine dinucleotide phosphate  (cytoplasm)
   MetaNetX MNXR27661

11. 5-methyl-hexanoyl-ACPmalonyl-[acyl-carrier-protein] C-acyltransferase (decarboxylating) (3OAS5M6), EC 2.3.1.41
   5-methyl-hexanoyl-ACP + proton + Malonyl-[acyl-carrier protein] -> 7-methyl-3-oxo-octanoyl-ACP + acyl carrier protein + Carbon dioxide  (cytoplasm)
   Genes: PPS_RS07980 and (PPS_RS20180 or PPS_RS19605)
   MetaNetX MNXR47562

12. 7-methyl-3-oxo-octanoyl-ACPNADP+ oxidoreductase (3OAR7M8), EC 1.1.1.100
   7-methyl-3-oxo-octanoyl-ACP + proton + Nicotinamide adenine dinucleotide phosphate - reduced <-> 7-methyl-3-hydroxy-octanoyl-ACP + Nicotinamide adenine dinucleotide phosphate  (cytoplasm)
   Genes: PPS_RS22810 or PPS_RS07970 or PPS_RS17145 or PPS_RS17410 or PPS_RS10735 or PPS_RS02965 or PPS_RS17415 or PPS_RS18030 or PPS_RS11565 or PPS_RS12380 or PPS_RS17555
   MetaNetX MNXR27663

13. 7-methyl-3-hydroxy-octanoyl-ACP hydro-lyase (3HAD7M8), EC 4.2.1.59
   7-methyl-3-hydroxy-octanoyl-ACP -> 7-methyl-trans-oct-2-enoyl-ACP + Water  (cytoplasm)
   MetaNetX MNXR27664

14. 7mtoct2eACP[c][e]:nad[c]P+ oxidoreductase (A-specific) (EAR7M8), EC 1.3.1.10
   7-methyl-trans-oct-2-enoyl-ACP + proton + Nicotinamide adenine dinucleotide phosphate - reduced -> 7-methyl-octanoyl-ACP + Nicotinamide adenine dinucleotide phosphate  (cytoplasm)
   MetaNetX MNXR27665

15. 7-methyl-octanoyl-ACPmalonyl-[acyl-carrier-protein] C-acyltransferase (decarboxylating) (3OAS7M8), EC 2.3.1.41
   7-methyl-octanoyl-ACP + proton + Malonyl-[acyl-carrier protein] -> 9-methyl-3-oxo-decanoyl-ACP + acyl carrier protein + Carbon dioxide  (cytoplasm)
   Genes: (PPS_RS20180 or PPS_RS19605) and PPS_RS07980
   MetaNetX MNXR47563

16. 9-methyl-3-oxo-decanoyl-ACPNADP+ oxidoreductase (3OAR9M10), EC 1.1.1.100
   9-methyl-3-oxo-decanoyl-ACP + proton + Nicotinamide adenine dinucleotide phosphate - reduced <-> 9-methyl-3-hydroxy-decanoyl-ACP + Nicotinamide adenine dinucleotide phosphate  (cytoplasm)
   Genes: PPS_RS07970 or PPS_RS17145 or PPS_RS22810 or PPS_RS12380 or PPS_RS17555 or PPS_RS17410 or PPS_RS10735 or PPS_RS17415 or PPS_RS02965 or PPS_RS18030 or PPS_RS11565
   MetaNetX MNXR27667

17. 9-methyl-3-hydroxy-decanoyl-ACP hydro-lyase (3HAD9M10), EC 4.2.1.59
   9-methyl-3-hydroxy-decanoyl-ACP -> 9-methyl-trans-dec-2-enoyl-ACP + Water  (cytoplasm)
   MetaNetX MNXR27668

18. 9-methyl-trans-dec-2-enoyl-ACPNAD+ oxidoreductase (A-specific) (EAR9M10x), EC 1.3.1.9
   9-methyl-trans-dec-2-enoyl-ACP + proton + Nicotinamide adenine dinucleotide - reduced -> 9-methyl-decanoyl-ACP + Nicotinamide adenine dinucleotide  (cytoplasm)
   MetaNetX MNXR27715

19. 9-methyl-decanoyl-ACPmalonyl-[acyl-carrier-protein] C-acyltransferase (decarboxylating) (3OAS9M10), EC 2.3.1.41
   9-methyl-decanoyl-ACP + proton + Malonyl-[acyl-carrier protein] -> 11-methyl-3-oxo-dodecanoyl-ACP + acyl carrier protein + Carbon dioxide  (cytoplasm)
   Genes: PPS_RS07980 and (PPS_RS20180 or PPS_RS19605)
   MetaNetX MNXR47564

20. 11-methyl-3-oxo-dodecanoyl-ACPNADP+ oxidoreductase (3OAR11M12), EC 1.1.1.100
   11-methyl-3-oxo-dodecanoyl-ACP + proton + Nicotinamide adenine dinucleotide phosphate - reduced <-> 11-methyl-3-hydroxy-dodecanoyl-ACP + Nicotinamide adenine dinucleotide phosphate  (cytoplasm)
   Genes: PPS_RS12380 or PPS_RS17555 or PPS_RS10735 or PPS_RS02965 or PPS_RS17415 or PPS_RS17410 or PPS_RS11565 or PPS_RS18030 or PPS_RS07970 or PPS_RS17145 or PPS_RS22810
   MetaNetX MNXR27671

21. 11-methyl-3-hydroxy-dodecanoyl-ACP hydro-lyase (3HAD11M12), EC 4.2.1.59
   11-methyl-3-hydroxy-dodecanoyl-ACP -> 11-methyl-trans-dodec-2-enoyl-ACP + Water  (cytoplasm)
   MetaNetX MNXR27672

22. 11-methyl-trans-dodec-2-enoyl-ACPNAD+ oxidoreductase (A-specific) (EAR11M12x), EC 1.3.1.9
   11-methyl-trans-dodec-2-enoyl-ACP + proton + Nicotinamide adenine dinucleotide - reduced -> 11-methyl-dodecanoyl-ACP + Nicotinamide adenine dinucleotide  (cytoplasm)
   MetaNetX MNXR27716

23. 11-methyl-dodecanoyl-ACPmalonyl-[acyl-carrier-protein] C-acyltransferase (decarboxylating) (3OAS11M12), EC 2.3.1.41
   11-methyl-dodecanoyl-ACP + proton + Malonyl-[acyl-carrier protein] -> 13-methyl-3-oxo-tetra-decanoyl-ACP + acyl carrier protein + Carbon dioxide  (cytoplasm)
   Genes: (PPS_RS20180 or PPS_RS19605) and PPS_RS07980
   MetaNetX MNXR47565

24. 13-methyl-3-oxo-tetra-decanoyl-ACPNADP+ oxidoreductase (3OAR13M14), EC 1.1.1.100
   13-methyl-3-oxo-tetra-decanoyl-ACP + proton + Nicotinamide adenine dinucleotide phosphate - reduced <-> 13-methyl-3-hydroxy-tetra-decanoyl-ACP + Nicotinamide adenine dinucleotide phosphate  (cytoplasm)
   Genes: PPS_RS12380 or PPS_RS17555 or PPS_RS02965 or PPS_RS10735 or PPS_RS17415 or PPS_RS17410 or PPS_RS18030 or PPS_RS11565 or PPS_RS07970 or PPS_RS17145 or PPS_RS22810
   MetaNetX MNXR27675

25. 13-methyl-3-hydroxy-tetra-decanoyl-ACP hydro-lyase (3HAD13M14), EC 4.2.1.59
   13-methyl-3-hydroxy-tetra-decanoyl-ACP -> 13-methyl-trans-tetra-dec-2-enoyl-ACP + Water  (cytoplasm)
   MetaNetX MNXR27676

26. 13-methyl-trans-tetra-dec-2-enoyl-ACPNAD+ oxidoreductase (A-specific) (EAR13M14x), EC 1.3.1.9
   13-methyl-trans-tetra-dec-2-enoyl-ACP + proton + Nicotinamide adenine dinucleotide - reduced -> 13-methyl-tetra-decanoyl-ACP + Nicotinamide adenine dinucleotide  (cytoplasm)
   MetaNetX MNXR27717

27. 13-methyl-tetra-decanoyl-ACPmalonyl-[acyl-carrier-protein] C-acyltransferase (decarboxylating) (3OAS13M14), EC 2.3.1.41
   13-methyl-tetra-decanoyl-ACP + proton + Malonyl-[acyl-carrier protein] -> 15-methyl-3-oxo-hexa-decanoyl-ACP + acyl carrier protein + Carbon dioxide  (cytoplasm)
   Genes: (PPS_RS20180 or PPS_RS19605) and PPS_RS07980
   MetaNetX MNXR47566

28. 15-methyl-3-oxo-hexa-decanoyl-ACPNADP+ oxidoreductase (3OAR15M16), EC 1.1.1.100
   15-methyl-3-oxo-hexa-decanoyl-ACP + proton + Nicotinamide adenine dinucleotide phosphate - reduced <-> 15-methyl-3-hydroxy-hexa-decanoyl-ACP + Nicotinamide adenine dinucleotide phosphate  (cytoplasm)
   Genes: PPS_RS18030 or PPS_RS11565 or PPS_RS17415 or PPS_RS02965 or PPS_RS10735 or PPS_RS17410 or PPS_RS17555 or PPS_RS12380 or PPS_RS22810 or PPS_RS17145 or PPS_RS07970
   MetaNetX MNXR27679

29. 15-methyl-3-hydroxy-hexa-decanoyl-ACP hydro-lyase (3HAD15M16), EC 4.2.1.59
   15-methyl-3-hydroxy-hexa-decanoyl-ACP -> 15-methyl-trans-hexa-dec-2-enoyl-ACP + Water  (cytoplasm)
   MetaNetX MNXR27680

30. 15mtpalm2eACP[c][e]:nad[c]P+ oxidoreductase (A-specific) (EAR15M16), EC 1.3.1.10
   15-methyl-trans-hexa-dec-2-enoyl-ACP + proton + Nicotinamide adenine dinucleotide phosphate - reduced -> 15-methyl-hexa-decanoyl-ACP + Nicotinamide adenine dinucleotide phosphate  (cytoplasm)
   MetaNetX MNXR27681

31. 4-methyl-3-oxo-hexanoyl-ACPmalonyl-[acyl-carrier-protein] C-acyltransferase (decarboxylating) (3OAS4M3O6), EC 2.3.1.41
   2-methylbutanoyl-ACP,2-methylbutyryl-ACP + proton + Malonyl-[acyl-carrier protein] -> 4-methyl-3-oxo-hexanoyl-ACP + acyl carrier protein + Carbon dioxide  (cytoplasm)
   Genes: (PPS_RS19605 or PPS_RS20180) and PPS_RS07980
   MetaNetX MNXR47554

32. 4-methyl-3-oxo-hexanoyl-ACPNADP+ oxidoreductase (3OAR4M6), EC 1.1.1.100
   4-methyl-3-oxo-hexanoyl-ACP + proton + Nicotinamide adenine dinucleotide phosphate - reduced <-> 4-methyl-3-hydroxy-hexanoyl-ACP + Nicotinamide adenine dinucleotide phosphate  (cytoplasm)
   Genes: PPS_RS17555 or PPS_RS12380 or PPS_RS11565 or PPS_RS18030 or PPS_RS17410 or PPS_RS02965 or PPS_RS10735 or PPS_RS17415 or PPS_RS17145 or PPS_RS07970 or PPS_RS22810
   MetaNetX MNXR27634

33. 4-methyl-3-hydroxy-hexanoyl-ACP hydro-lyase (3HAD4M6), EC 4.2.1.59
   4-methyl-3-hydroxy-hexanoyl-ACP -> 4-methyl-trans-hex-2-enoyl-ACP + Water  (cytoplasm)
   MetaNetX MNXR27635

34. 4mthex2eACP[c][e]:nad[c]P+ oxidoreductase (A-specific) (EAR4M6), EC 1.3.1.10
   4-methyl-trans-hex-2-enoyl-ACP + proton + Nicotinamide adenine dinucleotide phosphate - reduced -> 4-methyl-hexanoyl-ACP + Nicotinamide adenine dinucleotide phosphate  (cytoplasm)
   MetaNetX MNXR27636

35. 4-methyl-hexanoyl-ACPmalonyl-[acyl-carrier-protein] C-acyltransferase (decarboxylating) (3OAS4M6), EC 2.3.1.41
   4-methyl-hexanoyl-ACP + proton + Malonyl-[acyl-carrier protein] -> 6-methyl-3-oxo-octanoyl-ACP + acyl carrier protein + Carbon dioxide  (cytoplasm)
   Genes: PPS_RS07980 and (PPS_RS20180 or PPS_RS19605)
   MetaNetX MNXR47555

36. 6-methyl-3-oxo-octanoyl-ACPNADP+ oxidoreductase (3OAR6M8), EC 1.1.1.100
   6-methyl-3-oxo-octanoyl-ACP + proton + Nicotinamide adenine dinucleotide phosphate - reduced <-> 6-methyl-3-hydroxy-octanoyl-ACP + Nicotinamide adenine dinucleotide phosphate  (cytoplasm)
   Genes: PPS_RS22810 or PPS_RS07970 or PPS_RS17145 or PPS_RS17415 or PPS_RS10735 or PPS_RS02965 or PPS_RS17410 or PPS_RS18030 or PPS_RS11565 or PPS_RS12380 or PPS_RS17555
   MetaNetX MNXR27638

37. 6-methyl-3-hydroxy-octanoyl-ACP hydro-lyase (3HAD6M8), EC 4.2.1.59
   6-methyl-3-hydroxy-octanoyl-ACP -> 6-methyl-trans-oct-2-enoyl-ACP + Water  (cytoplasm)
   MetaNetX MNXR27639

38. 6-methyl-trans-oct-2-enoyl-ACPNAD+ oxidoreductase (A-specific) (EAR6M8x), EC 1.3.1.9
   6-methyl-trans-oct-2-enoyl-ACP + proton + Nicotinamide adenine dinucleotide - reduced -> 6-methyl-octanoyl-ACP + Nicotinamide adenine dinucleotide  (cytoplasm)
   MetaNetX MNXR27708

39. 6-methyl-octanoyl-ACPmalonyl-[acyl-carrier-protein] C-acyltransferase (decarboxylating) (3OAS6M8), EC 2.3.1.41
   6-methyl-octanoyl-ACP + proton + Malonyl-[acyl-carrier protein] -> 8-methyl-3-oxo-decanoyl-ACP + acyl carrier protein + Carbon dioxide  (cytoplasm)
   Genes: (PPS_RS20180 or PPS_RS19605) and PPS_RS07980
   MetaNetX MNXR47556

40. 8-methyl-3-oxo-decanoyl-ACPNADP+ oxidoreductase (3OAR8M10), EC 1.1.1.100
   8-methyl-3-oxo-decanoyl-ACP + proton + Nicotinamide adenine dinucleotide phosphate - reduced <-> 8-methyl-3-hydroxy-decanoyl-ACP + Nicotinamide adenine dinucleotide phosphate  (cytoplasm)
   Genes: PPS_RS22810 or PPS_RS07970 or PPS_RS17145 or PPS_RS02965 or PPS_RS10735 or PPS_RS17415 or PPS_RS17410 or PPS_RS11565 or PPS_RS18030 or PPS_RS12380 or PPS_RS17555
   MetaNetX MNXR27642

41. 8-methyl-3-hydroxy-decanoyl-ACP hydro-lyase (3HAD8M10), EC 4.2.1.59
   8-methyl-3-hydroxy-decanoyl-ACP -> 8-methyl-trans-dec-2-enoyl-ACP + Water  (cytoplasm)
   MetaNetX MNXR27643

42. 8-methyl-trans-dec-2-enoyl-ACPNAD+ oxidoreductase (A-specific) (EAR8M10x), EC 1.3.1.9
   8-methyl-trans-dec-2-enoyl-ACP + proton + Nicotinamide adenine dinucleotide - reduced -> 8-methyl-decanoyl-ACP + Nicotinamide adenine dinucleotide  (cytoplasm)
   MetaNetX MNXR27709

43. 8-methyl-decanoyl-ACPmalonyl-[acyl-carrier-protein] C-acyltransferase (decarboxylating) (3OAS8M10), EC 2.3.1.41
   8-methyl-decanoyl-ACP + proton + Malonyl-[acyl-carrier protein] -> 10-methyl-3-oxo-dodecanoyl-ACP + acyl carrier protein + Carbon dioxide  (cytoplasm)
   Genes: PPS_RS07980 and (PPS_RS20180 or PPS_RS19605)
   MetaNetX MNXR47557

44. 10-methyl-3-oxo-dodecanoyl-ACPNADP+ oxidoreductase (3OAR10M12), EC 1.1.1.100
   10-methyl-3-oxo-dodecanoyl-ACP + proton + Nicotinamide adenine dinucleotide phosphate - reduced <-> 10-methyl-3-hydroxy-dodecanoyl-ACP + Nicotinamide adenine dinucleotide phosphate  (cytoplasm)
   Genes: PPS_RS22810 or PPS_RS07970 or PPS_RS17145 or PPS_RS17410 or PPS_RS10735 or PPS_RS02965 or PPS_RS17415 or PPS_RS11565 or PPS_RS18030 or PPS_RS12380 or PPS_RS17555
   MetaNetX MNXR27646

45. 10-methyl-3-hydroxy-dodecanoyl-ACP hydro-lyase (3HAD10M12), EC 4.2.1.59
   10-methyl-3-hydroxy-dodecanoyl-ACP -> 10-methyl-trans-dodec-2-enoyl-ACP + Water  (cytoplasm)
   MetaNetX MNXR27647

46. 10mtddec2eACP[c][e]:nad[c]P+ oxidoreductase (A-specific) (EAR10M12), EC 1.3.1.10
   10-methyl-trans-dodec-2-enoyl-ACP + proton + Nicotinamide adenine dinucleotide phosphate - reduced -> 10-methyl-dodecanoyl-ACP + Nicotinamide adenine dinucleotide phosphate  (cytoplasm)
   MetaNetX MNXR27648

47. 10-methyl-dodecanoyl-ACPmalonyl-[acyl-carrier-protein] C-acyltransferase (decarboxylating) (3OAS10M12), EC 2.3.1.41
   10-methyl-dodecanoyl-ACP + proton + Malonyl-[acyl-carrier protein] -> 12-methyl-3-oxo-tetra-decanoyl-ACP + acyl carrier protein + Carbon dioxide  (cytoplasm)
   Genes: PPS_RS07980 and (PPS_RS20180 or PPS_RS19605)
   MetaNetX MNXR47558

48. 12-methyl-3-oxo-tetra-decanoyl-ACPNADP+ oxidoreductase (3OAR12M14), EC 1.1.1.100
   12-methyl-3-oxo-tetra-decanoyl-ACP + proton + Nicotinamide adenine dinucleotide phosphate - reduced <-> 12-methyl-3-hydroxy-tetra-decanoyl-ACP + Nicotinamide adenine dinucleotide phosphate  (cytoplasm)
   Genes: PPS_RS17145 or PPS_RS07970 or PPS_RS22810 or PPS_RS17555 or PPS_RS12380 or PPS_RS11565 or PPS_RS18030 or PPS_RS17415 or PPS_RS10735 or PPS_RS02965 or PPS_RS17410
   MetaNetX MNXR27650

49. 12-methyl-3-hydroxy-tetra-decanoyl-ACP hydro-lyase (3HAD12M14), EC 4.2.1.59
   12-methyl-3-hydroxy-tetra-decanoyl-ACP -> 12-methyl-trans-tetra-dec-2-enoyl-ACP + Water  (cytoplasm)
   MetaNetX MNXR27651

50. 12-methyl-trans-tetra-dec-2-enoyl-ACPNAD+ oxidoreductase (A-specific) (EAR12M14x), EC 1.3.1.9
   12-methyl-trans-tetra-dec-2-enoyl-ACP + proton + Nicotinamide adenine dinucleotide - reduced -> 12-methyl-tetra-decanoyl-ACP + Nicotinamide adenine dinucleotide  (cytoplasm)
   MetaNetX MNXR27711

51. 12-methyl-tetra-decanoyl-ACPmalonyl-[acyl-carrier-protein] C-acyltransferase (decarboxylating) (3OAS12M14), EC 2.3.1.41
   12-methyl-tetra-decanoyl-ACP + proton + Malonyl-[acyl-carrier protein] -> 14-methyl-3-oxo-hexa-decanoyl-ACP + acyl carrier protein + Carbon dioxide  (cytoplasm)
   Genes: PPS_RS07980 and (PPS_RS19605 or PPS_RS20180)
   MetaNetX MNXR47559

52. 14-methyl-3-oxo-hexa-decanoyl-ACPNADP+ oxidoreductase (3OAR14M16), EC 1.1.1.100
   14-methyl-3-oxo-hexa-decanoyl-ACP + proton + Nicotinamide adenine dinucleotide phosphate - reduced <-> 14-methyl-3-hydroxy-hexa-decanoyl-ACP + Nicotinamide adenine dinucleotide phosphate  (cytoplasm)
   Genes: PPS_RS02965 or PPS_RS10735 or PPS_RS17415 or PPS_RS17410 or PPS_RS18030 or PPS_RS11565 or PPS_RS12380 or PPS_RS17555 or PPS_RS22810 or PPS_RS07970 or PPS_RS17145
   MetaNetX MNXR27654

53. 14-methyl-3-hydroxy-hexa-decanoyl-ACP hydro-lyase (3HAD14M16), EC 4.2.1.59
   14-methyl-3-hydroxy-hexa-decanoyl-ACP -> 14-methyl-trans-hexa-dec-2-enoyl-ACP + Water  (cytoplasm)
   MetaNetX MNXR27655

54. 14mtpalm2eACP[c][e]:nad[c]P+ oxidoreductase (A-specific) (EAR14M16), EC 1.3.1.10
   14-methyl-trans-hexa-dec-2-enoyl-ACP + proton + Nicotinamide adenine dinucleotide phosphate - reduced -> 14-methyl-hexa-decanoyl-ACP + Nicotinamide adenine dinucleotide phosphate  (cytoplasm)
   MetaNetX MNXR27656

55. 4-methyl-pentanoyl-ACPmalonyl-[acyl-carrier-protein] C-acyltransferase (decarboxylating) (3OAS4M5), EC 2.3.1.41
   4-methyl-pentanoyl-ACP + proton + Malonyl-[acyl-carrier protein] -> 6-methyl-3-oxo-heptanoyl-ACP + acyl carrier protein + Carbon dioxide  (cytoplasm)
   Genes: PPS_RS07980 and (PPS_RS19605 or PPS_RS20180)
   MetaNetX MNXR47569

56. 6-methyl-3-oxo-heptanoyl-ACPNADP+ oxidoreductase (3OAR6M7), EC 1.1.1.100
   6-methyl-3-oxo-heptanoyl-ACP + proton + Nicotinamide adenine dinucleotide phosphate - reduced <-> 6-methyl-3-hydroxy-heptanoyl-ACP + Nicotinamide adenine dinucleotide phosphate  (cytoplasm)
   Genes: PPS_RS22810 or PPS_RS07970 or PPS_RS17145 or PPS_RS10735 or PPS_RS02965 or PPS_RS17415 or PPS_RS17410 or PPS_RS11565 or PPS_RS18030 or PPS_RS12380 or PPS_RS17555
   MetaNetX MNXR27688

57. 6-methyl-heptanoyl-ACPmalonyl-[acyl-carrier-protein] C-acyltransferase (decarboxylating) (3OAS6M7), EC 2.3.1.41
   6-methyl-heptanoyl-ACP + proton + Malonyl-[acyl-carrier protein] -> 8-methyl-3-oxo-nonanoyl-ACP + acyl carrier protein + Carbon dioxide  (cytoplasm)
   Genes: PPS_RS07980 and (PPS_RS19605 or PPS_RS20180)
   MetaNetX MNXR47570

58. 8-methyl-3-oxo-nonanoyl-ACPNADP+ oxidoreductase (3OAR8M9), EC 1.1.1.100
   8-methyl-3-oxo-nonanoyl-ACP + proton + Nicotinamide adenine dinucleotide phosphate - reduced <-> 8-methyl-3-hydroxy-nonanoyl-ACP + Nicotinamide adenine dinucleotide phosphate  (cytoplasm)
   Genes: PPS_RS22810 or PPS_RS17145 or PPS_RS07970 or PPS_RS11565 or PPS_RS18030 or PPS_RS17415 or PPS_RS10735 or PPS_RS02965 or PPS_RS17410 or PPS_RS17555 or PPS_RS12380
   MetaNetX MNXR27692